161.90 (emmamglass/PATHGENN): Nicotinate and nicotinamide metabolism
Organism: Treponema pallidum subsp. pallidum
10 reactions and 11 genes.
The model file names no subsystems; reactions are grouped by the subsystem or pathway that their identifiers have in BiGG, VMH, KEGG or MetaCyc, so a group may be only a fragment of its pathway.
The model names genes by KEGG entries, such as tpa:TP_0628. These are probably homologs, not this organism's own genes.

reaction | equation | compartment | EC | gene rule | PMID
rxn31946_c: Nicotinate Phosphoribosyltransferase | Nicotinate ribonucleotide + PPi ⇌ Niacin + PRPP | cytosol | 2.4.2.11 | tpa:TP_0628 | -
rxn38280_c: Nicotinamidase | Nicotinamide + H2O ⇌ NH3 + Niacin | cytosol | 3.5.1.19, 3.5.1.4 | tpw:TPANIC_0696 | -
rxn01647_c: Nicotinate D-ribonucleoside:orthophosphate ribosyltransferase | Nicotinate D-ribonucleoside + Phosphate ⇌ H+ + Niacin + Ribose 1-phosphate | cytosol | 2.4.2.1 | tpa:TP_0734 | -
rxn01646_c: N-Ribosylnicotinamide:orthophosphate ribosyltransferase | Phosphate + N-Ribosylnicotinamide ⇌ H+ + Nicotinamide + Ribose 1-phosphate | cytosol | 2.4.2.1 | tpa:TP_0734 | -
rxn30860_c: Nicotinamide ribonucleotide phosphohydrolase | Nicotinamide ribonucleotide + H2O ⇌ Phosphate + N-Ribosylnicotinamide | cytosol | 3.1.3.5 | tpa:TP_0104 or sfh:SFHH103_02859 or tpw:TPANIC_0419 | -
rxn02400_c: Nicotinate D-ribonucleotide phosphohydrolase | H2O + Nicotinate ribonucleotide → Nicotinate D-ribonucleoside + Phosphate | cytosol | 3.1.3.5 | tpa:TP_0104 or sfh:SFHH103_02859 or tpw:TPANIC_0419 | -
rxn38696_c: Rxnbwi-19.X | ATP + NAD ⇌ NADP + ADP + H+ | cytosol | 2.7.1.23 | tph:TPChic_0441 | -
rxn35311_c: Atp:Nicotinamide-Nucleotide Adenylyltransferase, Nucleus | ATP + Nicotinamide ribonucleotide ⇌ NAD + PPi | cytosol | 2.7.7.1, 2.7.7.18 | tpa:TP_0741 or tpk:JO40_10465 or mul:MUL_3692 | -
rxn35310_c: Atp:Nicotinamide-Nucleotide Adenylyltransferase, Nucleus | ATP + Nicotinate ribonucleotide → Deamido-NAD + PPi | cytosol | 2.7.7.1, 2.7.7.18 | tpa:TP_0741 or tpk:JO40_10465 or mul:MUL_3692 | -
rxn33083_c: Nad(+) Synthase (Glutamine-Hydrolysing) | H2O + ATP + L-Glutamine + Deamido-NAD → NAD + PPi + AMP + L-Glutamate + 2 H+ | cytosol | 6.3.5.1 | tph:TPChic_0780 | -